One subsystem of AGORA2 Enterococcus raffinosus NBRC 100492, a genome-scale metabolic model of Enterococcus raffinosus NBRC 100492, version 2.01: 5 reactions and 5 genes.

1. Hydroxymethylglutaryl CoA synthase, EC 2.3.3.10
   CoA + H+ + Hydroxymethylglutaryl-CoA <-> Acetoacetyl-CoA + Acetyl-CoA + H2O  (cytosol)
   Genes: ER1_RS17500

2. Mevalonate Kinase (ATP) Cytosol
   ATP + (R)-mevalonate -> (R)-5-phosphonatomevalonate(3-) + ADP + H+  (cytosol)
   Genes: ER1_RS02695

3. Phosphomevalonate Kinase, Cytosol
   (R)-5-phosphonatomevalonate(3-) + ATP -> (R)-5-Diphosphomevalonate + ADP  (cytosol)
   Genes: ER1_RS02685

4. Diphosphomevalonate Decarboxylase, Cytosol
   (R)-5-Diphosphomevalonate + ATP -> ADP + CO2 + Isopentenyl diphosphate + phosphate  (cytosol)
   Genes: ER1_RS02690

5. Isopentenyl-Diphosphate D-Isomerase, EC 5.3.3.2
   Isopentenyl diphosphate <-> Dimethylallyl diphosphate  (cytosol)
   Genes: ER1_RS02680

Genes: ER1_RS02690, ER1_RS17500, ER1_RS02680, ER1_RS02695, ER1_RS02685

Subsystem: Squalene and cholesterol synthesis